# Naphthalene degradation - Escherichia coli O18:K1 PMV-1 (ExPEC)
KEGG pathway ecoi00626
Organism: Escherichia coli O18:K1 PMV-1 (ExPEC) (Prokaryotes > Bacteria > Enterobacteria > Escherichia)
Derived from the reference map by orthology, which does not show that the pathway is active here.
Class: Metabolism > Xenobiotics biodegradation and metabolism

## Reactions
1-Hydroxymethylnaphthalene => 1-Naphthaldehyde. 1-Hydroxymethylnaphthalene + NAD+ <=> 1-Naphthaldehyde + NADH + H+ (R06917, EC 1.1.1.1). Catalysed by S-(hydroxymethyl)glutathione dehydrogenase / alcohol dehydrogenase: frmA (ECOPMV1_00350); acetaldehyde dehydrogenase / alcohol dehydrogenase: adhE_1 (ECOPMV1_01372); alcohol dehydrogenase, propanol-preferring: adhP (ECOPMV1_01618); alcohol dehydrogenase: adhB (ECOPMV1_03925).
(2-Naphthyl)methanol => 2-Naphthaldehyde. (2-Naphthyl)methanol + NAD+ <=> 2-Naphthaldehyde + NADH + H+ (R06927, EC 1.1.1.1). Catalysed by S-(hydroxymethyl)glutathione dehydrogenase / alcohol dehydrogenase: frmA; acetaldehyde dehydrogenase / alcohol dehydrogenase: adhE_1; alcohol dehydrogenase, propanol-preferring: adhP; alcohol dehydrogenase: adhB.
